filtered-Reactions.tbl (DriesClose/Validation-PaRMMoSaHN): Bifidobacterium shunt
Organism: an organism or community that the file does not name
21 reactions and 10 genes.

1. ATP:D-glucose 6-phosphotransferase, EC 2.7.1.1, 2.7.1.2
   D-Glucose + ATP => H+ + ADP + D-glucose-6-phosphate  (cytosol)
   Genes: KMAKEL_04470

2. ATP:acetate phosphotransferase, EC 2.7.2.1
   ATP + Acetate <=> ADP + Acetylphosphate  (cytosol)
   Genes: KMAKEL_00475

3. 2-phospho-D-glycerate hydro-lyase (phosphoenolpyruvate-forming), EC 4.2.1.11
   2-Phospho-D-glycerate <=> H2O + Phosphoenolpyruvate  (cytosol)
   Genes: KMAKEL_01770 or KMAKEL_20325

4. ATP:pyruvate 2-O-phosphotransferase, EC 2.7.1.40
   H+ + ADP + Phosphoenolpyruvate => Pyruvate + ATP  (cytosol)
   Genes: KMAKEL_13510

5. (S)-Lactate:NAD+ oxidoreductase, EC 1.1.1.27
   NAD + L-Lactate <=> Pyruvate + H+ + NADH  (cytosol)
   Genes: KMAKEL_20560

6. GTP:pyruvate 2-O-phosphotransferase, EC 2.7.1.40
   H+ + Phosphoenolpyruvate + GDP => Pyruvate + GTP  (cytosol)
   Genes: KMAKEL_13510

7. CTP:pyruvate 2-O-phosphotransferase, EC 2.7.1.40
   H+ + Phosphoenolpyruvate + CDP => Pyruvate + CTP  (cytosol)
   Genes: KMAKEL_13510

8. UTP:pyruvate 2-O-phosphotransferase, EC 2.7.1.40
   H+ + UDP + Phosphoenolpyruvate => Pyruvate + UTP  (cytosol)
   Genes: KMAKEL_13510

9. ITP:pyruvate 2-O-phosphotransferase, EC 2.7.1.40
   H+ + Phosphoenolpyruvate + IDP => Pyruvate + ITP  (cytosol)
   Genes: KMAKEL_13510

10. dATP:pyruvate 2-O-phosphotransferase, EC 2.7.1.40
   H+ + Phosphoenolpyruvate + dADP => Pyruvate + dATP  (cytosol)
   Genes: KMAKEL_13510

11. dGTP:pyruvate 2-O-phosphotransferase, EC 2.7.1.40
   H+ + Phosphoenolpyruvate + dGDP => Pyruvate + dGTP  (cytosol)
   Genes: KMAKEL_13510

12. NTP:pyruvate O2-phosphotransferase, EC 2.7.1.40
   H+ + Phosphoenolpyruvate + NDP => Pyruvate + NTP  (cytosol)
   Genes: KMAKEL_13510

13. D-Glyceraldehyde-3-phosphate:NAD+ oxidoreductase(phosphorylating), EC 1.2.1.12
   Phosphate + NAD + Glyceraldehyde3-phosphate <=> H+ + NADH + 1,3-Bisphospho-D-glycerate  (cytosol)
   Genes: KMAKEL_15705

14. ATP:3-phospho-D-glycerate 1-phosphotransferase, EC 2.7.2.3
   ATP + 3-Phosphoglycerate <=> ADP + 1,3-Bisphospho-D-glycerate  (cytosol)
   Genes: KMAKEL_15710

15. 2-Phospho-D-glycerate 2,3-phosphomutase, EC 5.4.2.12
   2-Phospho-D-glycerate <=> 3-Phosphoglycerate  (cytosol)
   Genes: KMAKEL_15750

16. D-Ribulose-5-phosphate 3-epimerase, EC 5.1.3.1
   D-Ribulose5-phosphate <=> D-Xylulose5-phosphate  (cytosol)
   Genes: KMAKEL_12820

17. ATP:beta-D-glucose 6-phosphotransferase, EC 2.7.1.1, 2.7.1.2
   beta-D-Glucose + ATP => H+ + ADP + beta-D-Glucose 6-phosphate  (cytosol)
   Genes: KMAKEL_04470

18. 3-Mercaptolactate:NAD+ oxidoreductase, EC 1.1.1.27
   NAD + 3-Mercaptolactate <=> H+ + NADH + Mercaptopyruvate  (cytosol)
   Genes: KMAKEL_20560

19. 3-Phospho-D-erythronate hydro-lyase, EC 4.2.1.11
   3-Phospho-D-erythronate <=> H2O + Phosphoenol-4-deoxy-3-tetrulosonate  (cytosol)
   Genes: KMAKEL_01770 or KMAKEL_20325

20. ATP:alpha-D-glucose 6-phosphotransferase, EC 2.7.1.1, 2.7.1.2
   ATP + ALPHA-D-GLUCOSE => H+ + ADP + 6-O-phosphonato-alpha-D-glucopyranose  (cytosol)
   Genes: KMAKEL_04470

21. Ribulose Phosphate 3 Epimerase, EC 5.1.3.1
   L-ribulose-5-phosphate <=> L-Xylulose 5-phosphate  (cytosol)
   Genes: KMAKEL_12820

Genes: KMAKEL_13510, KMAKEL_04470, KMAKEL_00475, KMAKEL_01770, KMAKEL_20325, KMAKEL_20560, KMAKEL_15705, KMAKEL_15710, KMAKEL_15750, KMAKEL_12820